workspaceWorkingMsiModel25Aug (franciscozorrilla/Chalmers-iGEM2018): Beta oxidation of even-chain fatty acids (mitochondrial)
Organism: an organism or community that the file does not name
32 reactions and 12 genes.

- docosanoyl-CoA + FAD -> (2E)-docosenoyl-CoA + FADH2 in the system. Medium-Chain Acyl Coenzyme A Dehydrogenase (EC 1.3.8.7, 1.3.8.8, 1.3.8.9, 1.3.99.-), encoded by ACADVL or ACADL or ACADM or ACAD9.
- eicosanoyl-CoA + FAD -> (2E)-eicosenoyl-CoA + FADH2 in the system. Medium-Chain Acyl Coenzyme A Dehydrogenase (EC 1.3.8.7, 1.3.8.8, 1.3.8.9, 1.3.99.-), encoded by ACADVL or ACADL or ACADM or ACAD9.
- FAD + stearoyl-CoA -> (2E)-octadecenoyl-CoA + FADH2 in the system. Medium-Chain Acyl Coenzyme A Dehydrogenase (EC 1.3.8.7, 1.3.8.8, 1.3.8.9, 1.3.99.-), encoded by ACADVL or ACADL or ACADM or ACAD9.
- FAD + palmitoyl-CoA -> (2E)-hexadecenoyl-CoA + FADH2 in the system. HMR_3121 (EC 1.3.8.7, 1.3.8.8, 1.3.8.9, 1.3.99.-), encoded by ACADVL or ACADL or ACADM or ACAD9.
- FAD + myristoyl-CoA -> (2E)-tetradecenoyl-CoA + FADH2 in the system. Medium-Chain Acyl Coenzyme A Dehydrogenase (EC 1.3.8.7, 1.3.8.8, 1.3.8.9, 1.3.99.-), encoded by ACADVL or ACADL or ACADM or ACAD9.
- FAD + lauroyl-CoA -> (2E)-dodecenoyl-CoA + FADH2 in the system. HMR_3135 (EC 1.3.8.7, 1.3.8.8, 1.3.8.9, 1.3.99.-), encoded by ACADVL or ACADL or ACADM or ACAD9.
- decanoyl-CoA + FAD -> (2E)-decenoyl-CoA + FADH2 in the system. HMR_3142 (EC 1.3.8.7, 1.3.99.-), encoded by ACADM or ACAD9.
- FAD + octanoyl-CoA -> (2E)-octenoyl-CoA + FADH2 in the system. Medium-Chain Acyl Coenzyme A Dehydrogenase (EC 1.3.8.7, 1.3.99.-), encoded by ACADM or ACAD9.
- FAD + hexanoyl-CoA -> (2E)-hexenoyl-CoA + FADH2 in the system. HMR_3156 (EC 1.3.8.5), encoded by ACADSB.
- (9E)-tetradecenoyl-CoA + 6 CoA + 5 FAD + 6 H2O + 6 NAD+ -> 7 acetyl-CoA + 5 FADH2 + 6 H+ + 6 NADH in the system. Enoyl Coenzyme A Hydratase (EC 4.2.1.17, 1.1.1.35, 1.1.1.211, 1.3.8.7, 1.3.8.8, 1.3.8.9, 2.3.1.16), encoded by ACAA1 or HSD17B10 or ACADVL or HADHA or ACADL or ACADM or ECHS1 or HADHB or HADH or ACAA2 or ACAD9.
- (13Z)-octadecenoyl-CoA + 8 CoA + 7 FAD + 8 H2O + 8 NAD+ -> 9 acetyl-CoA + 7 FADH2 + 8 H+ + 8 NADH in the system. Enoyl Coenzyme A Hydratase (EC 4.2.1.17, 1.1.1.35, 1.1.1.211, 1.3.8.7, 1.3.8.8, 1.3.8.9, 2.3.1.16), encoded by ACAA1 or HSD17B10 or ACADVL or HADHA or ACADL or ACADM or ECHS1 or HADHB or HADH or ACAA2 or ACAD9.
- (9E)-octadecenoyl-CoA + 8 CoA + 7 FAD + 8 H2O + 8 NAD+ -> 9 acetyl-CoA + 7 FADH2 + 8 H+ + 8 NADH in the system. Enoyl Coenzyme A Hydratase (EC 4.2.1.17, 1.1.1.35, 1.1.1.211, 1.3.8.7, 1.3.8.8, 1.3.8.9, 2.3.1.16), encoded by ACAA1 or HSD17B10 or ACADVL or HADHA or ACADL or ACADM or ECHS1 or HADHB or HADH or ACAA2 or ACAD9.
- (7Z)-octadecenoyl-CoA + 8 CoA + 7 FAD + 8 H2O + 8 NAD+ -> 9 acetyl-CoA + 7 FADH2 + 8 H+ + 8 NADH in the system. Enoyl Coenzyme A Hydratase (EC 4.2.1.17, 1.1.1.35, 1.1.1.211, 1.3.8.7, 1.3.8.8, 1.3.8.9, 2.3.1.16), encoded by ACAA1 or HSD17B10 or ACADVL or HADHA or ACADL or ACADM or ECHS1 or HADHB or HADH or ACAA2 or ACAD9.
- (6Z,9Z)-octadecadienoyl-CoA + 8 CoA + 6 FAD + 8 H2O + 8 NAD+ -> 9 acetyl-CoA + 6 FADH2 + 8 H+ + 8 NADH in the system. Enoyl Coenzyme A Hydratase (EC 4.2.1.17, 1.1.1.35, 1.1.1.211, 1.3.8.7, 1.3.8.8, 1.3.8.9, 2.3.1.16), encoded by ACAA1 or HSD17B10 or ACADVL or HADHA or ACADL or ACADM or ECHS1 or HADHB or HADH or ACAA2 or ACAD9.
- 9-eicosenoyl-CoA + 9 CoA + 8 FAD + 9 H2O + 9 NAD+ -> 10 acetyl-CoA + 8 FADH2 + 9 H+ + 9 NADH in the system. Enoyl Coenzyme A Hydratase (EC 4.2.1.17, 1.1.1.35, 1.1.1.211, 1.3.8.7, 1.3.8.8, 1.3.8.9, 2.3.1.16), encoded by ACAA1 or HSD17B10 or ACADVL or HADHA or ACADL or ACADM or ECHS1 or HADHB or HADH or ACAA2 or ACAD9.
- (8Z,11Z)-eicosadienoyl-CoA + 9 CoA + 7 FAD + 9 H2O + 9 NAD+ -> 10 acetyl-CoA + 7 FADH2 + 9 H+ + 9 NADH in the system. Enoyl Coenzyme A Hydratase (EC 4.2.1.17, 1.1.1.35, 1.1.1.211, 1.3.8.7, 1.3.8.8, 1.3.8.9, 2.3.1.16), encoded by ACAA1 or HSD17B10 or ACADVL or HADHA or ACADL or ACADM or ECHS1 or HADHB or HADH or ACAA2 or ACAD9.
- (5Z,8Z,11Z)-eicosatrienoyl-CoA + 9 CoA + 6 FAD + 9 H2O + 9 NAD+ -> 10 acetyl-CoA + 6 FADH2 + 9 H+ + 9 NADH in the system. Enoyl Coenzyme A Hydratase (EC 4.2.1.17, 1.1.1.35, 1.1.1.211, 1.3.8.7, 1.3.8.8, 1.3.8.9, 2.3.1.16), encoded by ACAA1 or HSD17B10 or ACADVL or HADHA or ACADL or ACADM or ECHS1 or HADHB or HADH or ACAA2 or ACAD9.
- (11Z)-docosenoyl-CoA + 10 CoA + 9 FAD + 10 H2O + 10 NAD+ -> 11 acetyl-CoA + 9 FADH2 + 10 H+ + 10 NADH in the system. Enoyl Coenzyme A Hydratase (EC 4.2.1.17, 1.1.1.35, 1.1.1.211, 1.3.8.7, 1.3.8.8, 1.3.8.9, 2.3.1.16), encoded by ACAA1 or HSD17B10 or ACADVL or HADHA or ACADL or ACADM or ECHS1 or HADHB or HADH or ACAA2 or ACAD9.
- (7Z,10Z,13Z,16Z)-docosatetraenoyl-CoA + 10 CoA + 6 FAD + 10 H2O + 10 NAD+ -> 11 acetyl-CoA + 6 FADH2 + 10 H+ + 10 NADH in the system. Enoyl Coenzyme A Hydratase (EC 4.2.1.17, 1.1.1.35, 1.1.1.211, 1.3.8.7, 1.3.8.8, 1.3.8.9, 2.3.1.16), encoded by ACAA1 or HSD17B10 or ACADVL or HADHA or ACADL or ACADM or ECHS1 or HADHB or HADH or ACAA2 or ACAD9.
- (4Z,7Z,10Z,13Z,16Z)-docosapentaenoyl-CoA + 10 CoA + 5 FAD + 10 H2O + 10 NAD+ -> 11 acetyl-CoA + 5 FADH2 + 10 H+ + 10 NADH in the system. Enoyl Coenzyme A Hydratase (EC 4.2.1.17, 1.1.1.35, 1.1.1.211, 1.3.8.7, 1.3.8.8, 1.3.8.9, 2.3.1.16), encoded by ACAA1 or HSD17B10 or ACADVL or HADHA or ACADL or ACADM or ECHS1 or HADHB or HADH or ACAA2 or ACAD9.
- (11Z,14Z)-eicosadienoyl-CoA + 9 CoA + 7 FAD + 9 H2O + 9 NAD+ -> 10 acetyl-CoA + 7 FADH2 + 9 H+ + 9 NADH in the system. Enoyl Coenzyme A Hydratase (EC 4.2.1.17, 1.1.1.35, 1.1.1.211, 1.3.8.7, 1.3.8.8, 1.3.8.9, 2.3.1.16), encoded by ACAA1 or HSD17B10 or ACADVL or HADHA or ACADL or ACADM or ECHS1 or HADHB or HADH or ACAA2 or ACAD9.
- (13Z,16Z)-docosadienoyl-CoA + 10 CoA + 8 FAD + 10 H2O + 10 NAD+ -> 11 acetyl-CoA + 8 FADH2 + 10 H+ + 10 NADH in the system. Enoyl Coenzyme A Hydratase (EC 4.2.1.17, 1.1.1.35, 1.1.1.211, 1.3.8.7, 1.3.8.8, 1.3.8.9, 2.3.1.16), encoded by ACAA1 or HSD17B10 or ACADVL or HADHA or ACADL or ACADM or ECHS1 or HADHB or HADH or ACAA2 or ACAD9.
- 10,13,16-docosatrienoyl-CoA + 10 CoA + 7 FAD + 10 H2O + 10 NAD+ -> 11 acetyl-CoA + 7 FADH2 + 10 H+ + 10 NADH in the system. Enoyl Coenzyme A Hydratase (EC 4.2.1.17, 1.1.1.35, 1.1.1.211, 1.3.8.7, 1.3.8.8, 1.3.8.9, 2.3.1.16), encoded by ACAA1 or HSD17B10 or ACADVL or HADHA or ACADL or ACADM or ECHS1 or HADHB or HADH or ACAA2 or ACAD9.
- 8 CoA + 5 FAD + 8 H2O + linolenoyl-CoA + 8 NAD+ -> 9 acetyl-CoA + 5 FADH2 + 8 H+ + 8 NADH in the system. Enoyl Coenzyme A Hydratase (EC 4.2.1.17, 1.1.1.35, 1.1.1.211, 1.3.8.7, 1.3.8.8, 1.3.8.9, 2.3.1.16), encoded by ACAA1 or HSD17B10 or ACADVL or HADHA or ACADL or ACADM or ECHS1 or HADHB or HADH or ACAA2 or ACAD9.
- (6Z,9Z,12Z,15Z)-octadecatetraenoyl-CoA + 8 CoA + 4 FAD + 8 H2O + 8 NAD+ -> 9 acetyl-CoA + 4 FADH2 + 8 H+ + 8 NADH in the system. Enoyl Coenzyme A Hydratase (EC 4.2.1.17, 1.1.1.35, 1.1.1.211, 1.3.8.7, 1.3.8.8, 1.3.8.9, 2.3.1.16), encoded by ACAA1 or HSD17B10 or ACADVL or HADHA or ACADL or ACADM or ECHS1 or HADHB or HADH or ACAA2 or ACAD9.
- (8Z,11Z,14Z,17Z)-eicosatetraenoyl-CoA + 9 CoA + 5 FAD + 9 H2O + 9 NAD+ -> 10 acetyl-CoA + 5 FADH2 + 9 H+ + 9 NADH in the system. Enoyl Coenzyme A Hydratase (EC 4.2.1.17, 1.1.1.35, 1.1.1.211, 1.3.8.7, 1.3.8.8, 1.3.8.9, 2.3.1.16), encoded by ACAA1 or HSD17B10 or ACADVL or HADHA or ACADL or ACADM or ECHS1 or HADHB or HADH or ACAA2 or ACAD9.
- (5Z,8Z,11Z,14Z,17Z)-eicosapentaenoyl-CoA + 9 CoA + 4 FAD + 9 H2O + 9 NAD+ -> 10 acetyl-CoA + 4 FADH2 + 9 H+ + 9 NADH in the system. Enoyl Coenzyme A Hydratase (EC 4.2.1.17, 1.1.1.35, 1.1.1.211, 1.3.8.7, 1.3.8.8, 1.3.8.9, 2.3.1.16), encoded by ACAA1 or HSD17B10 or ACADVL or HADHA or ACADL or ACADM or ECHS1 or HADHB or HADH or ACAA2 or ACAD9.
- (7Z,10Z,13Z,16Z,19Z)-docosapentaenoyl-CoA + 10 CoA + 5 FAD + 10 H2O + 10 NAD+ -> 11 acetyl-CoA + 5 FADH2 + 10 H+ + 10 NADH in the system. Enoyl Coenzyme A Hydratase (EC 4.2.1.17, 1.1.1.35, 1.1.1.211, 1.3.8.7, 1.3.8.8, 1.3.8.9, 2.3.1.16), encoded by ACAA1 or HSD17B10 or ACADVL or HADHA or ACADL or ACADM or ECHS1 or HADHB or HADH or ACAA2 or ACAD9.
- (4Z,7Z,10Z,13Z,16Z,19Z)-docosahexaenoyl-CoA + 10 CoA + 4 FAD + 10 H2O + 10 NAD+ -> 11 acetyl-CoA + 4 FADH2 + 10 H+ + 10 NADH in the system. HMR_3430 (EC 4.2.1.17, 1.1.1.35, 1.1.1.211, 1.3.8.7, 1.3.8.8, 1.3.8.9, 2.3.1.16), encoded by ACAA1 or HSD17B10 or ACADVL or HADHA or ACADL or ACADM or ECHS1 or HADHB or HADH or ACAA2 or ACAD9.
- (11Z,14Z,17Z)-eicosatrienoyl-CoA + 9 CoA + 6 FAD + 9 H2O + 9 NAD+ -> 10 acetyl-CoA + 6 FADH2 + 9 H+ + 9 NADH in the system. Enoyl Coenzyme A Hydratase (EC 4.2.1.17, 1.1.1.35, 1.1.1.211, 1.3.8.7, 1.3.8.8, 1.3.8.9, 2.3.1.16), encoded by ACAA1 or HSD17B10 or ACADVL or HADHA or ACADL or ACADM or ECHS1 or HADHB or HADH or ACAA2 or ACAD9.
- 13,16,19-docosatrienoyl-CoA + 10 CoA + 7 FAD + 10 H2O + 10 NAD+ -> 11 acetyl-CoA + 7 FADH2 + 10 H+ + 10 NADH in the system. Enoyl Coenzyme A Hydratase (EC 4.2.1.17, 1.1.1.35, 1.1.1.211, 1.3.8.7, 1.3.8.8, 1.3.8.9, 2.3.1.16), encoded by ACAA1 or HSD17B10 or ACADVL or HADHA or ACADL or ACADM or ECHS1 or HADHB or HADH or ACAA2 or ACAD9.
- 10,13,16,19-docosatetraenoyl-CoA + 10 CoA + 6 FAD + 10 H2O + 10 NAD+ -> 11 acetyl-CoA + 6 FADH2 + 10 H+ + 10 NADH in the system. Enoyl Coenzyme A Hydratase (EC 4.2.1.17, 1.1.1.35, 1.1.1.211, 1.3.8.7, 1.3.8.8, 1.3.8.9, 2.3.1.16), encoded by ACAA1 or HSD17B10 or ACADVL or HADHA or ACADL or ACADM or ECHS1 or HADHB or HADH or ACAA2 or ACAD9.

Genes: ACADVL, ACADL, ACADM, ACAD9, ACADSB, ACAA1, HSD17B10, HADHA, ECHS1, HADHB, HADH, ACAA2